One subsystem of KBase model GCF_000287335.1, a genome-scale metabolic model of secondary endosymbiont of Ctenarytaina eucalypti: 7 reactions and 3 genes.
The model file names no subsystems; reactions are grouped by the subsystem or pathway that their identifiers have in BiGG, VMH, KEGG or MetaCyc, so a group may be only a fragment of its pathway.

- LL-2,6-Diaminopimelate <=> meso-2,6-Diaminopimelate in the cytosol. LL-2,6-Diaminoheptanedioate 2-epimerase (EC 5.1.1.7), encoded by A359_RS00585.
- ATP + meso-2,6-Diaminopimelate + UDP-N-acetylmuramoyl-L-alanyl-D-glutamate => ADP + Phosphate + H+ + UDP-N-acetylmuramoyl-L-alanyl-D-gamma-glutamyl-meso-2-6-diaminopimelate in the cytosol. UDP-N-acetylmuramoyl-L-alanyl-D-glutamate:(L)-meso-2,6-diaminoheptanedioate gamma-ligase (ADP-forming) (EC 6.3.2.13), encoded by A359_RS01495.
- ATP + Ala-Ala + UDP-N-acetylmuramoyl-L-alanyl-D-gamma-glutamyl-meso-2-6-diaminopimelate => ADP + Phosphate + H+ + UDP-N-acetylmuramoyl-L-alanyl-D-glutamyl-6-carboxy-L-lysyl-D-alanyl- D-alanine in the cytosol. UDP-N-acetylmuramoyl-L-alanyl-D-glutamyl-meso-2,6-diaminoheptanedioate:D-alanyl-D-alanine ligase(ADP-forming) (EC 6.3.2.10, 6.3.2.15), no gene assigned.
- H+ + meso-2,6-Diaminopimelate => CO2 + L-Lysine in the cytosol. meso-2,6-diaminoheptanedioate carboxy-lyase (L-lysine-forming) (EC 4.1.1.20), no gene assigned.
- L-2-Amino-6-oxopimelate => H2O + H+ + tetrahydrodipicolinate in the cytosol. rxn03012 (EC 3.5.99.-), no gene assigned.
- CoA + N-Succinyl-L-2-amino-6-oxopimelate => H2O + Succinyl-CoA + tetrahydrodipicolinate in the cytosol. Succinyl-CoA:2,3,4,5-tetrahydropyridine-2,6-dicarboxylate N-succinyltransferase (EC 2.3.1.117), encoded by A359_RS00370.
- NADPH + H+ + Dihydrodipicolinate => NADP + tetrahydrodipicolinate in the cytosol. 2,3,4,5-Tetrahydrodipicolinate:NADP+ oxidoreductase (EC 1.3.1.26), no gene assigned.

Genes: A359_RS00585, A359_RS01495, A359_RS00370

Subsystem: Lysine biosynthesis